Reactions with no subsystem in Saccharomyces cerevisiae S288C (part 64 of 128)
Subsystem of modelSCE_Glucoseoxidase (edkerk/pcSecYeastSpecies), a genome-scale metabolic model of Saccharomyces cerevisiae S288C. It holds 21269 reactions and 874 genes.

- monolysocardiolipin (1-16:0, 2-18:1, 4-18:1) + phosphatidylcholine (1-18:1, 2-16:1) → cardiolipin (1-16:0, 2-18:1, 3-16:1, 4-18:1) + 1-acylglycerophosphocholine (18:1) in the mitochondrial membrane. MLCL (1-16:0, 2-18:1, 4-18:1):PC (1-18:1, 2-16:1) acyltransferase, mitochondrial membrane, encoded by TAZ1.
- 1-acylglycerophosphocholine (18:1) + cardiolipin (1-16:0, 2-18:1, 3-18:1, 4-18:1) → monolysocardiolipin (1-16:0, 2-18:1, 4-18:1) + phosphatidylcholine (1-18:1, 2-18:1) in the mitochondrial membrane. MLCL (1-16:0, 2-18:1, 4-18:1):PC (1-18:1, 2-18:1) acyltransferase, mitochondrial membrane, encoded by TAZ1.
- monolysocardiolipin (1-16:0, 2-18:1, 4-18:1) + phosphatidylcholine (1-16:0, 2-18:1) → 1-acylglycerophosphocholine (16:0) + cardiolipin (1-16:0, 2-18:1, 3-18:1, 4-18:1) in the mitochondrial membrane. MLCL (1-16:0, 2-18:1, 4-18:1):PC (1-16:0, 2-18:1) acyltransferase, mitochondrial membrane, encoded by TAZ1.
- 1-acylglycerophosphocholine (16:0) + cardiolipin (1-18:0, 2-16:1, 3-18:1, 4-18:1) → monolysocardiolipin (1-18:0, 2-16:1, 4-18:1) + phosphatidylcholine (1-16:0, 2-18:1) in the mitochondrial membrane. MLCL (1-18:0, 2-16:1, 4-18:1):PC (1-16:0, 2-18:1) acyltransferase, mitochondrial membrane, encoded by TAZ1.
- 1-acylglycerophosphocholine (16:0) + cardiolipin (1-18:1, 2-16:1, 3-18:1, 4-18:1) → monolysocardiolipin (1-18:1, 2-16:1, 4-18:1) + phosphatidylcholine (1-16:0, 2-18:1) in the mitochondrial membrane. MLCL (1-18:1, 2-16:1, 4-18:1):PC (1-16:0, 2-18:1) acyltransferase, mitochondrial membrane, encoded by TAZ1.
- 1-acylglycerophosphocholine (16:0) + cardiolipin (1-16:0, 2-18:1, 3-18:1, 4-18:1) → monolysocardiolipin (1-16:0, 2-18:1, 4-18:1) + phosphatidylcholine (1-16:0, 2-18:1) in the mitochondrial membrane. MLCL (1-16:0, 2-18:1, 4-18:1):PC (1-16:0, 2-18:1) acyltransferase, mitochondrial membrane, encoded by TAZ1.
- monolysocardiolipin (1-16:0, 2-18:1, 4-18:1) + phosphatidylcholine (1-16:1, 2-18:1) → 1-acylglycerophosphocholine (16:1) + cardiolipin (1-16:0, 2-18:1, 3-18:1, 4-18:1) in the mitochondrial membrane. MLCL (1-16:0, 2-18:1, 4-18:1):PC (1-16:1, 2-18:1) acyltransferase, mitochondrial membrane, encoded by TAZ1.
- 1-acylglycerophosphocholine (16:1) + cardiolipin (1-18:0, 2-16:1, 3-18:1, 4-18:1) → monolysocardiolipin (1-18:0, 2-16:1, 4-18:1) + phosphatidylcholine (1-16:1, 2-18:1) in the mitochondrial membrane. MLCL (1-18:0, 2-16:1, 4-18:1):PC (1-16:1, 2-18:1) acyltransferase, mitochondrial membrane, encoded by TAZ1.
- monolysocardiolipin (1-16:1, 2-18:1, 4-18:1) + phosphatidylcholine (1-16:1, 2-18:1) → 1-acylglycerophosphocholine (16:1) + cardiolipin (1-16:1, 2-18:1, 3-18:1, 4-18:1) in the mitochondrial membrane. MLCL (1-16:1, 2-18:1, 4-18:1):PC (1-16:1, 2-18:1) acyltransferase, mitochondrial membrane, encoded by TAZ1.
- 1-acylglycerophosphocholine (16:1) + cardiolipin (1-18:1, 2-16:1, 3-18:1, 4-18:1) → monolysocardiolipin (1-18:1, 2-16:1, 4-18:1) + phosphatidylcholine (1-16:1, 2-18:1) in the mitochondrial membrane. MLCL (1-18:1, 2-16:1, 4-18:1):PC (1-16:1, 2-18:1) acyltransferase, mitochondrial membrane, encoded by TAZ1.
- 1-acylglycerophosphocholine (16:1) + cardiolipin (1-16:0, 2-18:1, 3-18:1, 4-18:1) → monolysocardiolipin (1-16:0, 2-18:1, 4-18:1) + phosphatidylcholine (1-16:1, 2-18:1) in the mitochondrial membrane. MLCL (1-16:0, 2-18:1, 4-18:1):PC (1-16:1, 2-18:1) acyltransferase, mitochondrial membrane, encoded by TAZ1.
- monolysocardiolipin (1-16:0, 2-18:1, 4-18:1) + phosphatidylcholine (1-18:1, 2-18:1) → 1-acylglycerophosphocholine (18:1) + cardiolipin (1-16:0, 2-18:1, 3-18:1, 4-18:1) in the mitochondrial membrane. MLCL (1-16:0, 2-18:1, 4-18:1):PC (1-18:1, 2-18:1) acyltransferase, mitochondrial membrane, encoded by TAZ1.
- 1-acylglycerophosphocholine (18:1) + cardiolipin (1-16:1, 2-18:1, 3-18:1, 4-18:1) → monolysocardiolipin (1-16:1, 2-18:1, 4-18:1) + phosphatidylcholine (1-18:1, 2-18:1) in the mitochondrial membrane. MLCL (1-16:1, 2-18:1, 4-18:1):PC (1-18:1, 2-18:1) acyltransferase, mitochondrial membrane, encoded by TAZ1.
- monolysocardiolipin (1-16:1, 2-18:1, 4-18:1) + phosphatidylcholine (1-18:1, 2-18:1) → 1-acylglycerophosphocholine (18:1) + cardiolipin (1-16:1, 2-18:1, 3-18:1, 4-18:1) in the mitochondrial membrane. MLCL (1-16:1, 2-18:1, 4-18:1):PC (1-18:1, 2-18:1) acyltransferase, mitochondrial membrane, encoded by TAZ1.
- 1-acylglycerophosphocholine (18:1) + palmitoleoyl-CoA(4-) → phosphatidylcholine (1-18:1, 2-16:1) + CoA in the mitochondrial membrane. lysoPC acyltransferase (1-18:1, 2-16:1), mitochondrial membrane, no gene assigned.
- 1-acylglycerophosphocholine (18:1) + oleoyl-CoA → phosphatidylcholine (1-18:1, 2-18:1) + CoA in the mitochondrial membrane. lysoPC acyltransferase (1-18:1, 2-18:1), mitochondrial membrane, no gene assigned.
- 1-acylglycerophosphocholine (16:0) + cardiolipin (1-16:1, 2-18:1, 3-18:1, 4-18:1) → monolysocardiolipin (1-16:1, 2-18:1, 4-18:1) + phosphatidylcholine (1-16:0, 2-18:1) in the mitochondrial membrane. MLCL (1-16:1, 2-18:1, 4-18:1):PC (1-16:0, 2-18:1) acyltransferase, mitochondrial membrane, encoded by TAZ1.
- 1-acylglycerophosphocholine (16:1) + cardiolipin (1-16:1, 2-18:1, 3-18:1, 4-18:1) → monolysocardiolipin (1-16:1, 2-18:1, 4-18:1) + phosphatidylcholine (1-16:1, 2-18:1) in the mitochondrial membrane. MLCL (1-16:1, 2-18:1, 4-18:1):PC (1-16:1, 2-18:1) acyltransferase, mitochondrial membrane, encoded by TAZ1.
- 1-acylglycerophosphocholine (18:0) + cardiolipin (1-16:1, 2-18:1, 3-18:1, 4-18:1) → monolysocardiolipin (1-16:1, 2-18:1, 4-18:1) + phosphatidylcholine (1-18:0, 2-18:1) in the mitochondrial membrane. MLCL (1-16:1, 2-18:1, 4-18:1):PC (1-18:0, 2-18:1) acyltransferase, mitochondrial membrane, encoded by TAZ1.
- 1-acylglycerophosphocholine (18:0) + cardiolipin (1-16:0, 2-18:1, 3-18:1, 4-18:1) → monolysocardiolipin (1-16:0, 2-18:1, 4-18:1) + phosphatidylcholine (1-18:0, 2-18:1) in the mitochondrial membrane. MLCL (1-16:0, 2-18:1, 4-18:1):PC (1-18:0, 2-18:1) acyltransferase, mitochondrial membrane, encoded by TAZ1.
- 1-acylglycerophosphocholine (16:1) + palmitoleoyl-CoA(4-) → phosphatidylcholine (1-16:1, 2-16:1) + CoA in the mitochondrial membrane. lysoPC acyltransferase (1-16:1, 2-16:1), mitochondrial membrane, no gene assigned.
- 1-acylglycerophosphocholine (16:1) + oleoyl-CoA → phosphatidylcholine (1-16:1, 2-18:1) + CoA in the mitochondrial membrane. lysoPC acyltransferase (1-16:1, 2-18:1), mitochondrial membrane, no gene assigned.
- 1-acylglycerophosphocholine (16:0) + palmitoleoyl-CoA(4-) → phosphatidylcholine (1-16:0, 2-16:1) + CoA in the mitochondrial membrane. lysoPC acyltransferase (1-16:0, 2-16:1), mitochondrial membrane, no gene assigned.
- 1-acylglycerophosphocholine (16:0) + oleoyl-CoA → phosphatidylcholine (1-16:0, 2-18:1) + CoA in the mitochondrial membrane. lysoPC acyltransferase (1-16:0, 2-18:1), mitochondrial membrane, no gene assigned.
- 1-acylglycerophosphocholine (18:0) + palmitoleoyl-CoA(4-) → phosphatidylcholine (1-18:0, 2-16:1) + CoA in the mitochondrial membrane. lysoPC acyltransferase (1-18:0, 2-16:1), mitochondrial membrane, no gene assigned.
- 1-acylglycerophosphocholine (18:0) + oleoyl-CoA → phosphatidylcholine (1-18:0, 2-18:1) + CoA in the mitochondrial membrane. lysoPC acyltransferase (1-18:0, 2-18:1), mitochondrial membrane, no gene assigned.
- CDP-diacylglycerol (1-16:1, 2-16:1) + phosphatidylglycerol (1-16:1, 2-18:1) → H+ + CMP + cardiolipin (1-16:1, 2-16:1, 3-16:1, 4-18:1) in the mitochondrial membrane. CL synthase (1-16:1, 2-16:1, 3-16:1, 4-18:1), mitochondrial membrane, encoded by CRD1.
- CDP-diacylglycerol (1-18:0, 2-16:1) + phosphatidylglycerol (1-16:1, 2-18:1) → H+ + CMP + cardiolipin (1-18:0, 2-16:1, 3-16:1, 4-18:1) in the mitochondrial membrane. CL synthase (1-18:0, 2-16:1, 3-16:1, 4-18:1), mitochondrial membrane, encoded by CRD1.
- CDP-diacylglycerol (1-18:1, 2-16:1) + phosphatidylglycerol (1-16:1, 2-18:1) → H+ + CMP + cardiolipin (1-18:1, 2-16:1, 3-16:1, 4-18:1) in the mitochondrial membrane. CL synthase (1-18:1, 2-16:1, 3-16:1, 4-18:1), mitochondrial membrane, encoded by CRD1.
- CDP-diacylglycerol (1-16:0, 2-18:1) + phosphatidylglycerol (1-16:1, 2-18:1) → H+ + CMP + cardiolipin (1-16:0, 2-18:1, 3-16:1, 4-18:1) in the mitochondrial membrane. CL synthase (1-16:0, 2-18:1, 3-16:1, 4-18:1), mitochondrial membrane, encoded by CRD1.
- CDP-diacylglycerol (1-16:1, 2-18:1) + phosphatidylglycerol (1-16:1, 2-18:1) → H+ + CMP + cardiolipin (1-16:1, 2-18:1, 3-16:1, 4-18:1) in the mitochondrial membrane. CL synthase (1-16:1, 2-18:1, 3-16:1, 4-18:1), mitochondrial membrane, encoded by CRD1.
- H2O + phosphatidylglycerol (1-16:1, 2-18:1) → H+ + glycerol 3-phosphate + diglyceride (1-16:1, 2-18:1) in the mitochondrial membrane. PG phospholipase C (1-16:1, 2-18:1), mitochondrial membrane, encoded by PGC1.
- CDP-diacylglycerol (1-16:0, 2-16:1) + glycerol 3-phosphate → H+ + CMP + 3-(3-sn-phosphatidyl)-sn-glycerol 1-phosphate (1-16:0, 2-16:1) in the mitochondrial membrane. phosphatidylglycerolphosphate synthase (1-16:0, 2-16:1), mitochondrial membrane, encoded by PGS1.
- 3-(3-sn-phosphatidyl)-sn-glycerol 1-phosphate (1-16:0, 2-16:1) + H2O → phosphatidylglycerol (1-16:0, 2-16:1) + phosphate in the mitochondrial membrane. PGP phosphatase (1-16:0, 2-16:1), mitochondrial membrane, encoded by GEP4.
- CDP-diacylglycerol (1-16:0, 2-16:1) + phosphatidylglycerol (1-16:0, 2-16:1) → H+ + CMP + cardiolipin (1-16:0, 2-16:1, 3-16:0, 4-16:1) in the mitochondrial membrane. CL synthase (1-16:0, 2-16:1, 3-16:0, 4-16:1), mitochondrial membrane, encoded by CRD1.
- H2O + cardiolipin (1-16:0, 2-16:1, 3-16:0, 4-16:1) → H+ + monolysocardiolipin (2-16:1, 3-16:0, 4-16:1) + palmitate in the mitochondrial membrane. CL (1-16:0, 2-16:1, 3-16:0, 4-16:1) phospholipase (1-position), mitochondrial membrane, encoded by CLD1.
- H2O + cardiolipin (1-16:0, 2-16:1, 3-16:0, 4-16:1) → H+ + palmitate + monolysocardiolipin (1-16:0, 2-16:1, 4-16:1) in the mitochondrial membrane. CL (1-16:0, 2-16:1, 3-16:0, 4-16:1) phospholipase (3-position), mitochondrial membrane, encoded by CLD1.
- CDP-diacylglycerol (1-16:1, 2-16:1) + phosphatidylglycerol (1-16:0, 2-16:1) → H+ + CMP + cardiolipin (1-16:1, 2-16:1, 3-16:0, 4-16:1) in the mitochondrial membrane. CL synthase (1-16:1, 2-16:1, 3-16:0, 4-16:1), mitochondrial membrane, encoded by CRD1.
- CDP-diacylglycerol (1-18:0, 2-16:1) + phosphatidylglycerol (1-16:0, 2-16:1) → H+ + CMP + cardiolipin (1-18:0, 2-16:1, 3-16:0, 4-16:1) in the mitochondrial membrane. CL synthase (1-18:0, 2-16:1, 3-16:0, 4-16:1), mitochondrial membrane, encoded by CRD1.
- H2O + cardiolipin (1-18:0, 2-16:1, 3-16:0, 4-16:1) → H+ + monolysocardiolipin (2-16:1, 3-16:0, 4-16:1) + stearate in the mitochondrial membrane. CL (1-18:0, 2-16:1, 3-16:0, 4-16:1) phospholipase (1-position), mitochondrial membrane, encoded by CLD1.
- H2O + cardiolipin (1-18:0, 2-16:1, 3-16:0, 4-16:1) → H+ + palmitate + monolysocardiolipin (1-18:0, 2-16:1, 4-16:1) in the mitochondrial membrane. CL (1-18:0, 2-16:1, 3-16:0, 4-16:1) phospholipase (3-position), mitochondrial membrane, encoded by CLD1.
- CDP-diacylglycerol (1-18:1, 2-16:1) + phosphatidylglycerol (1-16:0, 2-16:1) → H+ + CMP + cardiolipin (1-18:1, 2-16:1, 3-16:0, 4-16:1) in the mitochondrial membrane. CL synthase (1-18:1, 2-16:1, 3-16:0, 4-16:1), mitochondrial membrane, encoded by CRD1.
- CDP-diacylglycerol (1-16:0, 2-18:1) + phosphatidylglycerol (1-16:0, 2-16:1) → H+ + CMP + cardiolipin (1-16:0, 2-18:1, 3-16:0, 4-16:1) in the mitochondrial membrane. CL synthase (1-16:0, 2-18:1, 3-16:0, 4-16:1), mitochondrial membrane, encoded by CRD1.
- H2O + cardiolipin (1-16:0, 2-18:1, 3-16:0, 4-16:1) → H+ + palmitate + monolysocardiolipin (2-18:1, 3-16:0, 4-16:1) in the mitochondrial membrane. CL (1-16:0, 2-18:1, 3-16:0, 4-16:1) phospholipase (1-position), mitochondrial membrane, encoded by CLD1.
- H2O + cardiolipin (1-16:0, 2-18:1, 3-16:0, 4-16:1) → H+ + palmitate + monolysocardiolipin (1-16:0, 2-18:1, 4-16:1) in the mitochondrial membrane. CL (1-16:0, 2-18:1, 3-16:0, 4-16:1) phospholipase (3-position), mitochondrial membrane, encoded by CLD1.
- CDP-diacylglycerol (1-16:1, 2-18:1) + phosphatidylglycerol (1-16:0, 2-16:1) → H+ + CMP + cardiolipin (1-16:1, 2-18:1, 3-16:0, 4-16:1) in the mitochondrial membrane. CL synthase (1-16:1, 2-18:1, 3-16:0, 4-16:1), mitochondrial membrane, encoded by CRD1.
- H2O + phosphatidylglycerol (1-16:0, 2-16:1) → H+ + glycerol 3-phosphate + diglyceride (1-16:0, 2-16:1) in the mitochondrial membrane. PG phospholipase C (1-16:0, 2-16:1), mitochondrial membrane, encoded by PGC1.
- CDP-diacylglycerol (1-16:1, 2-16:1) + glycerol 3-phosphate → H+ + CMP + 3-(3-sn-phosphatidyl)-sn-glycerol 1-phosphate (1-16:1, 2-16:1) in the mitochondrial membrane. phosphatidylglycerolphosphate synthase (1-16:1, 2-16:1), mitochondrial membrane, encoded by PGS1.
- 3-(3-sn-phosphatidyl)-sn-glycerol 1-phosphate (1-16:1, 2-16:1) + H2O → phosphate + phosphatidylglycerol (1-16:1, 2-16:1) in the mitochondrial membrane. PGP phosphatase (1-16:1, 2-16:1), mitochondrial membrane, encoded by GEP4.
- CDP-diacylglycerol (1-16:0, 2-16:1) + phosphatidylglycerol (1-16:1, 2-16:1) → H+ + CMP + cardiolipin (1-16:0, 2-16:1, 3-16:1, 4-16:1) in the mitochondrial membrane. CL synthase (1-16:0, 2-16:1, 3-16:1, 4-16:1), mitochondrial membrane, encoded by CRD1.
- CDP-diacylglycerol (1-16:1, 2-16:1) + phosphatidylglycerol (1-16:1, 2-16:1) → H+ + CMP + cardiolipin (1-16:1, 2-16:1, 3-16:1, 4-16:1) in the mitochondrial membrane. CL synthase (1-16:1, 2-16:1, 3-16:1, 4-16:1), mitochondrial membrane, encoded by CRD1.
- CDP-diacylglycerol (1-18:0, 2-16:1) + phosphatidylglycerol (1-16:1, 2-16:1) → H+ + CMP + cardiolipin (1-18:0, 2-16:1, 3-16:1, 4-16:1) in the mitochondrial membrane. CL synthase (1-18:0, 2-16:1, 3-16:1, 4-16:1), mitochondrial membrane, encoded by CRD1.
- CDP-diacylglycerol (1-18:1, 2-16:1) + phosphatidylglycerol (1-16:1, 2-16:1) → H+ + CMP + cardiolipin (1-18:1, 2-16:1, 3-16:1, 4-16:1) in the mitochondrial membrane. CL synthase (1-18:1, 2-16:1, 3-16:1, 4-16:1), mitochondrial membrane, encoded by CRD1.
- CDP-diacylglycerol (1-16:0, 2-18:1) + phosphatidylglycerol (1-16:1, 2-16:1) → H+ + CMP + cardiolipin (1-16:0, 2-18:1, 3-16:1, 4-16:1) in the mitochondrial membrane. CL synthase (1-16:0, 2-18:1, 3-16:1, 4-16:1), mitochondrial membrane, encoded by CRD1.
- CDP-diacylglycerol (1-16:1, 2-18:1) + phosphatidylglycerol (1-16:1, 2-16:1) → H+ + CMP + cardiolipin (1-16:1, 2-18:1, 3-16:1, 4-16:1) in the mitochondrial membrane. CL synthase (1-16:1, 2-18:1, 3-16:1, 4-16:1), mitochondrial membrane, encoded by CRD1.
- H2O + phosphatidylglycerol (1-16:1, 2-16:1) → H+ + glycerol 3-phosphate + diglyceride (1-16:1, 2-16:1) in the mitochondrial membrane. PG phospholipase C (1-16:1, 2-16:1), mitochondrial membrane, encoded by PGC1.
- CDP-diacylglycerol (1-18:0, 2-16:1) + glycerol 3-phosphate → H+ + CMP + 3-(3-sn-phosphatidyl)-sn-glycerol 1-phosphate (1-18:0, 2-16:1) in the mitochondrial membrane. phosphatidylglycerolphosphate synthase (1-18:0, 2-16:1), mitochondrial membrane, encoded by PGS1.
- 3-(3-sn-phosphatidyl)-sn-glycerol 1-phosphate (1-18:0, 2-16:1) + H2O → phosphate + phosphatidylglycerol (1-18:0, 2-16:1) in the mitochondrial membrane. PGP phosphatase (1-18:0, 2-16:1), mitochondrial membrane, encoded by GEP4.
- CDP-diacylglycerol (1-16:0, 2-16:1) + phosphatidylglycerol (1-18:0, 2-16:1) → H+ + CMP + cardiolipin (1-16:0, 2-16:1, 3-18:0, 4-16:1) in the mitochondrial membrane. CL synthase (1-16:0, 2-16:1, 3-18:0, 4-16:1), mitochondrial membrane, encoded by CRD1.
- H2O + cardiolipin (1-16:0, 2-16:1, 3-18:0, 4-16:1) → H+ + palmitate + monolysocardiolipin (2-16:1, 3-18:0, 4-16:1) in the mitochondrial membrane. CL (1-16:0, 2-16:1, 3-18:0, 4-16:1) phospholipase (1-position), mitochondrial membrane, encoded by CLD1.
- H2O + cardiolipin (1-16:0, 2-16:1, 3-18:0, 4-16:1) → H+ + stearate + monolysocardiolipin (1-16:0, 2-16:1, 4-16:1) in the mitochondrial membrane. CL (1-16:0, 2-16:1, 3-18:0, 4-16:1) phospholipase (3-position), mitochondrial membrane, encoded by CLD1.
- CDP-diacylglycerol (1-16:1, 2-16:1) + phosphatidylglycerol (1-18:0, 2-16:1) → H+ + CMP + cardiolipin (1-16:1, 2-16:1, 3-18:0, 4-16:1) in the mitochondrial membrane. CL synthase (1-16:1, 2-16:1, 3-18:0, 4-16:1), mitochondrial membrane, encoded by CRD1.
- CDP-diacylglycerol (1-18:0, 2-16:1) + phosphatidylglycerol (1-18:0, 2-16:1) → H+ + CMP + cardiolipin (1-18:0, 2-16:1, 3-18:0, 4-16:1) in the mitochondrial membrane. CL synthase (1-18:0, 2-16:1, 3-18:0, 4-16:1), mitochondrial membrane, encoded by CRD1.
- H2O + cardiolipin (1-18:0, 2-16:1, 3-18:0, 4-16:1) → H+ + monolysocardiolipin (2-16:1, 3-18:0, 4-16:1) + stearate in the mitochondrial membrane. CL (1-18:0, 2-16:1, 3-18:0, 4-16:1) phospholipase (1-position), mitochondrial membrane, encoded by CLD1.
- H2O + cardiolipin (1-18:0, 2-16:1, 3-18:0, 4-16:1) → H+ + stearate + monolysocardiolipin (1-18:0, 2-16:1, 4-16:1) in the mitochondrial membrane. CL (1-18:0, 2-16:1, 3-18:0, 4-16:1) phospholipase (3-position), mitochondrial membrane, encoded by CLD1.
- CDP-diacylglycerol (1-18:1, 2-16:1) + phosphatidylglycerol (1-18:0, 2-16:1) → H+ + CMP + cardiolipin (1-18:1, 2-16:1, 3-18:0, 4-16:1) in the mitochondrial membrane. CL synthase (1-18:1, 2-16:1, 3-18:0, 4-16:1), mitochondrial membrane, encoded by CRD1.
- CDP-diacylglycerol (1-16:0, 2-18:1) + phosphatidylglycerol (1-18:0, 2-16:1) → H+ + CMP + cardiolipin (1-16:0, 2-18:1, 3-18:0, 4-16:1) in the mitochondrial membrane. CL synthase (1-16:0, 2-18:1, 3-18:0, 4-16:1), mitochondrial membrane, encoded by CRD1.
- H2O + cardiolipin (1-16:0, 2-18:1, 3-18:0, 4-16:1) → H+ + palmitate + monolysocardiolipin (2-18:1, 3-18:0, 4-16:1) in the mitochondrial membrane. CL (1-16:0, 2-18:1, 3-18:0, 4-16:1) phospholipase (1-position), mitochondrial membrane, encoded by CLD1.
- H2O + cardiolipin (1-16:0, 2-18:1, 3-18:0, 4-16:1) → H+ + stearate + monolysocardiolipin (1-16:0, 2-18:1, 4-16:1) in the mitochondrial membrane. CL (1-16:0, 2-18:1, 3-18:0, 4-16:1) phospholipase (3-position), mitochondrial membrane, encoded by CLD1.
- CDP-diacylglycerol (1-16:1, 2-18:1) + phosphatidylglycerol (1-18:0, 2-16:1) → H+ + CMP + cardiolipin (1-16:1, 2-18:1, 3-18:0, 4-16:1) in the mitochondrial membrane. CL synthase (1-16:1, 2-18:1, 3-18:0, 4-16:1), mitochondrial membrane, encoded by CRD1.
- H2O + phosphatidylglycerol (1-18:0, 2-16:1) → H+ + glycerol 3-phosphate + diglyceride (1-18:0, 2-16:1) in the mitochondrial membrane. PG phospholipase C (1-18:0, 2-16:1), mitochondrial membrane, encoded by PGC1.
- CDP-diacylglycerol (1-18:1, 2-16:1) + glycerol 3-phosphate → H+ + CMP + 3-(3-sn-phosphatidyl)-sn-glycerol 1-phosphate (1-18:1, 2-16:1) in the mitochondrial membrane. phosphatidylglycerolphosphate synthase (1-18:1, 2-16:1), mitochondrial membrane, encoded by PGS1.
- 3-(3-sn-phosphatidyl)-sn-glycerol 1-phosphate (1-18:1, 2-16:1) + H2O → phosphate + phosphatidylglycerol (1-18:1, 2-16:1) in the mitochondrial membrane. PGP phosphatase (1-18:1, 2-16:1), mitochondrial membrane, encoded by GEP4.
- CDP-diacylglycerol (1-16:0, 2-16:1) + phosphatidylglycerol (1-18:1, 2-16:1) → H+ + CMP + cardiolipin (1-16:0, 2-16:1, 3-18:1, 4-16:1) in the mitochondrial membrane. CL synthase (1-16:0, 2-16:1, 3-18:1, 4-16:1), mitochondrial membrane, encoded by CRD1.
- CDP-diacylglycerol (1-16:1, 2-16:1) + phosphatidylglycerol (1-18:1, 2-16:1) → H+ + CMP + cardiolipin (1-16:1, 2-16:1, 3-18:1, 4-16:1) in the mitochondrial membrane. CL synthase (1-16:1, 2-16:1, 3-18:1, 4-16:1), mitochondrial membrane, encoded by CRD1.
- CDP-diacylglycerol (1-18:0, 2-16:1) + phosphatidylglycerol (1-18:1, 2-16:1) → H+ + CMP + cardiolipin (1-18:0, 2-16:1, 3-18:1, 4-16:1) in the mitochondrial membrane. CL synthase (1-18:0, 2-16:1, 3-18:1, 4-16:1), mitochondrial membrane, encoded by CRD1.
- CDP-diacylglycerol (1-18:1, 2-16:1) + phosphatidylglycerol (1-18:1, 2-16:1) → H+ + CMP + cardiolipin (1-18:1, 2-16:1, 3-18:1, 4-16:1) in the mitochondrial membrane. CL synthase (1-18:1, 2-16:1, 3-18:1, 4-16:1), mitochondrial membrane, encoded by CRD1.
- CDP-diacylglycerol (1-16:0, 2-18:1) + phosphatidylglycerol (1-18:1, 2-16:1) → H+ + CMP + cardiolipin (1-16:0, 2-18:1, 3-18:1, 4-16:1) in the mitochondrial membrane. CL synthase (1-16:0, 2-18:1, 3-18:1, 4-16:1), mitochondrial membrane, encoded by CRD1.
- CDP-diacylglycerol (1-16:1, 2-18:1) + phosphatidylglycerol (1-18:1, 2-16:1) → H+ + CMP + cardiolipin (1-16:1, 2-18:1, 3-18:1, 4-16:1) in the mitochondrial membrane. CL synthase (1-16:1, 2-18:1, 3-18:1, 4-16:1), mitochondrial membrane, encoded by CRD1.
- H2O + phosphatidylglycerol (1-18:1, 2-16:1) → H+ + glycerol 3-phosphate + diglyceride (1-18:1, 2-16:1) in the mitochondrial membrane. PG phospholipase C (1-18:1, 2-16:1), mitochondrial membrane, encoded by PGC1.
- CDP-diacylglycerol (1-16:0, 2-18:1) + glycerol 3-phosphate → H+ + CMP + 3-(3-sn-phosphatidyl)-sn-glycerol 1-phosphate (1-16:0, 2-18:1) in the mitochondrial membrane. phosphatidylglycerolphosphate synthase (1-16:0, 2-18:1), mitochondrial membrane, encoded by PGS1.
- 3-(3-sn-phosphatidyl)-sn-glycerol 1-phosphate (1-16:0, 2-18:1) + H2O → phosphate + phosphatidylglycerol (1-16:0, 2-18:1) in the mitochondrial membrane. PGP phosphatase (1-16:0, 2-18:1), mitochondrial membrane, encoded by GEP4.
- CDP-diacylglycerol (1-16:0, 2-16:1) + phosphatidylglycerol (1-16:0, 2-18:1) → H+ + CMP + cardiolipin (1-16:0, 2-16:1, 3-16:0, 4-18:1) in the mitochondrial membrane. CL synthase (1-16:0, 2-16:1, 3-16:0, 4-18:1), mitochondrial membrane, encoded by CRD1.
- H2O + cardiolipin (1-16:0, 2-16:1, 3-16:0, 4-18:1) → H+ + palmitate + monolysocardiolipin (2-16:1, 3-16:0, 4-18:1) in the mitochondrial membrane. CL (1-16:0, 2-16:1, 3-16:0, 4-18:1) phospholipase (1-position), mitochondrial membrane, encoded by CLD1.
- H2O + cardiolipin (1-16:0, 2-16:1, 3-16:0, 4-18:1) → H+ + palmitate + monolysocardiolipin (1-16:0, 2-16:1, 4-18:1) in the mitochondrial membrane. CL (1-16:0, 2-16:1, 3-16:0, 4-18:1) phospholipase (3-position), mitochondrial membrane, encoded by CLD1.
- CDP-diacylglycerol (1-16:1, 2-16:1) + phosphatidylglycerol (1-16:0, 2-18:1) → H+ + CMP + cardiolipin (1-16:1, 2-16:1, 3-16:0, 4-18:1) in the mitochondrial membrane. CL synthase (1-16:1, 2-16:1, 3-16:0, 4-18:1), mitochondrial membrane, encoded by CRD1.
- CDP-diacylglycerol (1-18:0, 2-16:1) + phosphatidylglycerol (1-16:0, 2-18:1) → H+ + CMP + cardiolipin (1-18:0, 2-16:1, 3-16:0, 4-18:1) in the mitochondrial membrane. CL synthase (1-18:0, 2-16:1, 3-16:0, 4-18:1), mitochondrial membrane, encoded by CRD1.
- H2O + cardiolipin (1-18:0, 2-16:1, 3-16:0, 4-18:1) → H+ + monolysocardiolipin (2-16:1, 3-16:0, 4-18:1) + stearate in the mitochondrial membrane. CL (1-18:0, 2-16:1, 3-16:0, 4-18:1) phospholipase (1-position), mitochondrial membrane, encoded by CLD1.
- H2O + cardiolipin (1-18:0, 2-16:1, 3-16:0, 4-18:1) → H+ + palmitate + monolysocardiolipin (1-18:0, 2-16:1, 4-18:1) in the mitochondrial membrane. CL (1-18:0, 2-16:1, 3-16:0, 4-18:1) phospholipase (3-position), mitochondrial membrane, encoded by CLD1.
- CDP-diacylglycerol (1-18:1, 2-16:1) + phosphatidylglycerol (1-16:0, 2-18:1) → H+ + CMP + cardiolipin (1-18:1, 2-16:1, 3-16:0, 4-18:1) in the mitochondrial membrane. CL synthase (1-18:1, 2-16:1, 3-16:0, 4-18:1), mitochondrial membrane, encoded by CRD1.
- CDP-diacylglycerol (1-16:0, 2-18:1) + phosphatidylglycerol (1-16:0, 2-18:1) → H+ + CMP + cardiolipin (1-16:0, 2-18:1, 3-16:0, 4-18:1) in the mitochondrial membrane. CL synthase (1-16:0, 2-18:1, 3-16:0, 4-18:1), mitochondrial membrane, encoded by CRD1.
- H2O + cardiolipin (1-16:0, 2-18:1, 3-16:0, 4-18:1) → H+ + palmitate + monolysocardiolipin (2-18:1, 3-16:0, 4-18:1) in the mitochondrial membrane. CL (1-16:0, 2-18:1, 3-16:0, 4-18:1) phospholipase (1-position), mitochondrial membrane, encoded by CLD1.
- H2O + cardiolipin (1-16:0, 2-18:1, 3-16:0, 4-18:1) → H+ + palmitate + monolysocardiolipin (1-16:0, 2-18:1, 4-18:1) in the mitochondrial membrane. CL (1-16:0, 2-18:1, 3-16:0, 4-18:1) phospholipase (3-position), mitochondrial membrane, encoded by CLD1.
- CDP-diacylglycerol (1-16:1, 2-18:1) + phosphatidylglycerol (1-16:0, 2-18:1) → H+ + CMP + cardiolipin (1-16:1, 2-18:1, 3-16:0, 4-18:1) in the mitochondrial membrane. CL synthase (1-16:1, 2-18:1, 3-16:0, 4-18:1), mitochondrial membrane, encoded by CRD1.
- H2O + phosphatidylglycerol (1-16:0, 2-18:1) → H+ + glycerol 3-phosphate + diglyceride (1-16:0, 2-18:1) in the mitochondrial membrane. PG phospholipase C (1-16:0, 2-18:1), mitochondrial membrane, encoded by PGC1.
- H2O + 1,2-diacylglycerol 3-diphosphate (1-16:0, 2-16:1) → phosphatidate (1-16:0, 2-16:1) + phosphate + H+ in the vacuolar membrane. DGPP phosphatase (1-16:0, 2-16:1), vacuolar membrane, encoded by DPP1.
- phosphatidate (1-16:0, 2-16:1) + ATP ⇌ ADP + 1,2-diacylglycerol 3-diphosphate (1-16:0, 2-16:1) in the vacuolar membrane. PA kinase (1-16:0, 2-16:1), vacuolar membrane, no gene assigned.
- H2O + 1,2-diacylglycerol 3-diphosphate (1-16:1, 2-16:1) → phosphate + phosphatidate (1-16:1, 2-16:1) + H+ in the vacuolar membrane. DGPP phosphatase (1-16:1, 2-16:1), vacuolar membrane, encoded by DPP1.
- phosphatidate (1-16:1, 2-16:1) + ATP ⇌ ADP + 1,2-diacylglycerol 3-diphosphate (1-16:1, 2-16:1) in the vacuolar membrane. PA kinase (1-16:1, 2-16:1), vacuolar membrane, no gene assigned.
- H2O + 1,2-diacylglycerol 3-diphosphate (1-18:0, 2-16:1) → phosphate + phosphatidate (1-18:0, 2-16:1) + H+ in the vacuolar membrane. DGPP phosphatase (1-18:0, 2-16:1), vacuolar membrane, encoded by DPP1.
- phosphatidate (1-18:0, 2-16:1) + ATP ⇌ ADP + 1,2-diacylglycerol 3-diphosphate (1-18:0, 2-16:1) in the vacuolar membrane. PA kinase (1-18:0, 2-16:1), vacuolar membrane, no gene assigned.
- H2O + 1,2-diacylglycerol 3-diphosphate (1-18:1, 2-16:1) → phosphate + phosphatidate (1-18:1, 2-16:1) + H+ in the vacuolar membrane. DGPP phosphatase (1-18:1, 2-16:1), vacuolar membrane, encoded by DPP1.
- phosphatidate (1-18:1, 2-16:1) + ATP ⇌ ADP + 1,2-diacylglycerol 3-diphosphate (1-18:1, 2-16:1) in the vacuolar membrane. PA kinase (1-18:1, 2-16:1), vacuolar membrane, no gene assigned.
- H2O + 1,2-diacylglycerol 3-diphosphate (1-16:0, 2-18:1) → phosphate + phosphatidate (1-16:0, 2-18:1) + H+ in the vacuolar membrane. DGPP phosphatase (1-16:0, 2-18:1), vacuolar membrane, encoded by DPP1.
- phosphatidate (1-16:0, 2-18:1) + ATP ⇌ ADP + 1,2-diacylglycerol 3-diphosphate (1-16:0, 2-18:1) in the vacuolar membrane. PA kinase (1-16:0, 2-18:1), vacuolar membrane, no gene assigned.
- H2O + 1,2-diacylglycerol 3-diphosphate (1-16:1, 2-18:1) → phosphate + phosphatidate (1-16:1, 2-18:1) + H+ in the vacuolar membrane. DGPP phosphatase (1-16:1, 2-18:1), vacuolar membrane, encoded by DPP1.
- phosphatidate (1-16:1, 2-18:1) + ATP ⇌ ADP + 1,2-diacylglycerol 3-diphosphate (1-16:1, 2-18:1) in the vacuolar membrane. PA kinase (1-16:1, 2-18:1), vacuolar membrane, no gene assigned.
- H2O + 1,2-diacylglycerol 3-diphosphate (1-18:0, 2-18:1) → phosphate + phosphatidate (1-18:0, 2-18:1) + H+ in the vacuolar membrane. DGPP phosphatase (1-18:0, 2-18:1), vacuolar membrane, encoded by DPP1.
- phosphatidate (1-18:0, 2-18:1) + ATP ⇌ ADP + 1,2-diacylglycerol 3-diphosphate (1-18:0, 2-18:1) in the vacuolar membrane. PA kinase (1-18:0, 2-18:1), vacuolar membrane, no gene assigned.
- H2O + 1,2-diacylglycerol 3-diphosphate (1-18:1, 2-18:1) → phosphate + phosphatidate (1-18:1, 2-18:1) + H+ in the vacuolar membrane. DGPP phosphatase (1-18:1, 2-18:1), vacuolar membrane, encoded by DPP1.
- phosphatidate (1-18:1, 2-18:1) + ATP ⇌ ADP + 1,2-diacylglycerol 3-diphosphate (1-18:1, 2-18:1) in the vacuolar membrane. PA kinase (1-18:1, 2-18:1), vacuolar membrane, no gene assigned.
- H2O + 1,2-diacylglycerol 3-diphosphate (1-16:0, 2-16:1) → phosphatidate (1-16:0, 2-16:1) + phosphate + H+ in the Golgi membrane. DGPP phosphatase (1-16:0, 2-16:1), Golgi membrane, encoded by LPP1.
- phosphatidate (1-16:0, 2-16:1) + ATP ⇌ ADP + 1,2-diacylglycerol 3-diphosphate (1-16:0, 2-16:1) in the Golgi membrane. PA kinase (1-16:0, 2-16:1), Golgi membrane, no gene assigned.
- H2O + 1,2-diacylglycerol 3-diphosphate (1-16:1, 2-16:1) → phosphate + phosphatidate (1-16:1, 2-16:1) + H+ in the Golgi membrane. DGPP phosphatase (1-16:1, 2-16:1), Golgi membrane, encoded by LPP1.
- phosphatidate (1-16:1, 2-16:1) + ATP ⇌ ADP + 1,2-diacylglycerol 3-diphosphate (1-16:1, 2-16:1) in the Golgi membrane. PA kinase (1-16:1, 2-16:1), Golgi membrane, no gene assigned.
- H2O + 1,2-diacylglycerol 3-diphosphate (1-18:0, 2-16:1) → phosphate + phosphatidate (1-18:0, 2-16:1) + H+ in the Golgi membrane. DGPP phosphatase (1-18:0, 2-16:1), Golgi membrane, encoded by LPP1.
- phosphatidate (1-18:0, 2-16:1) + ATP ⇌ ADP + 1,2-diacylglycerol 3-diphosphate (1-18:0, 2-16:1) in the Golgi membrane. PA kinase (1-18:0, 2-16:1), Golgi membrane, no gene assigned.
- H2O + 1,2-diacylglycerol 3-diphosphate (1-18:1, 2-16:1) → phosphate + phosphatidate (1-18:1, 2-16:1) + H+ in the Golgi membrane. DGPP phosphatase (1-18:1, 2-16:1), Golgi membrane, encoded by LPP1.
- phosphatidate (1-18:1, 2-16:1) + ATP ⇌ ADP + 1,2-diacylglycerol 3-diphosphate (1-18:1, 2-16:1) in the Golgi membrane. PA kinase (1-18:1, 2-16:1), Golgi membrane, no gene assigned.
- H2O + 1,2-diacylglycerol 3-diphosphate (1-16:0, 2-18:1) → phosphate + phosphatidate (1-16:0, 2-18:1) + H+ in the Golgi membrane. DGPP phosphatase (1-16:0, 2-18:1), Golgi membrane, encoded by LPP1.
- phosphatidate (1-16:0, 2-18:1) + ATP ⇌ ADP + 1,2-diacylglycerol 3-diphosphate (1-16:0, 2-18:1) in the Golgi membrane. PA kinase (1-16:0, 2-18:1), Golgi membrane, no gene assigned.
- H2O + 1,2-diacylglycerol 3-diphosphate (1-16:1, 2-18:1) → phosphate + phosphatidate (1-16:1, 2-18:1) + H+ in the Golgi membrane. DGPP phosphatase (1-16:1, 2-18:1), Golgi membrane, encoded by LPP1.
- phosphatidate (1-16:1, 2-18:1) + ATP ⇌ ADP + 1,2-diacylglycerol 3-diphosphate (1-16:1, 2-18:1) in the Golgi membrane. PA kinase (1-16:1, 2-18:1), Golgi membrane, no gene assigned.
- H2O + 1,2-diacylglycerol 3-diphosphate (1-18:0, 2-18:1) → phosphate + phosphatidate (1-18:0, 2-18:1) + H+ in the Golgi membrane. DGPP phosphatase (1-18:0, 2-18:1), Golgi membrane, encoded by LPP1.
- phosphatidate (1-18:0, 2-18:1) + ATP ⇌ ADP + 1,2-diacylglycerol 3-diphosphate (1-18:0, 2-18:1) in the Golgi membrane. PA kinase (1-18:0, 2-18:1), Golgi membrane, no gene assigned.
- H2O + 1,2-diacylglycerol 3-diphosphate (1-18:1, 2-18:1) → phosphate + phosphatidate (1-18:1, 2-18:1) + H+ in the Golgi membrane. DGPP phosphatase (1-18:1, 2-18:1), Golgi membrane, encoded by LPP1.
- phosphatidate (1-18:1, 2-18:1) + ATP ⇌ ADP + 1,2-diacylglycerol 3-diphosphate (1-18:1, 2-18:1) in the Golgi membrane. PA kinase (1-18:1, 2-18:1), Golgi membrane, no gene assigned.
- CoA + ATP + Oxalate → AMP + diphosphate + Oxalyl-CoA in the peroxisome. oxalate:CoA ligase (AMP-forming), encoded by PCS60.
- AMP + diphosphate + Oxalyl-CoA → CoA + ATP + Oxalate in the peroxisome. oxalate:CoA ligase (AMP-forming), encoded by PCS60.
- NAD + 3-chlorobenzyl alcohol → H+ + NADH + 3-chlorobenzaldehyde in the cytoplasm. Putative aryl-alcohol dehydrogenase AAD3 (EC 1.1.1.-), encoded by AAD3.
- H+ + NADH + 3-chlorobenzaldehyde → NAD + 3-chlorobenzyl alcohol in the cytoplasm. Putative aryl-alcohol dehydrogenase AAD3 (EC 1.1.1.-), encoded by AAD3.
- NAD + 3-chlorobenzyl alcohol → H+ + NADH + 3-chlorobenzaldehyde in the cytoplasm. Putative aryl-alcohol dehydrogenase AAD3 (EC 1.1.1.-), encoded by AAD4.
- H+ + NADH + 3-chlorobenzaldehyde → NAD + 3-chlorobenzyl alcohol in the cytoplasm. Putative aryl-alcohol dehydrogenase AAD3 (EC 1.1.1.-), encoded by AAD4.
- NAD + 3-chlorobenzyl alcohol → H+ + NADH + 3-chlorobenzaldehyde in the cytoplasm. Putative aryl-alcohol dehydrogenase AAD3 (EC 1.1.1.-), encoded by AAD10.
- H+ + NADH + 3-chlorobenzaldehyde → NAD + 3-chlorobenzyl alcohol in the cytoplasm. Putative aryl-alcohol dehydrogenase AAD3 (EC 1.1.1.-), encoded by AAD10.
- NAD + 3-chlorobenzyl alcohol → H+ + NADH + 3-chlorobenzaldehyde in the cytoplasm. Putative aryl-alcohol dehydrogenase AAD3 (EC 1.1.1.-), encoded by AAD14.
- H+ + NADH + 3-chlorobenzaldehyde → NAD + 3-chlorobenzyl alcohol in the cytoplasm. Putative aryl-alcohol dehydrogenase AAD3 (EC 1.1.1.-), encoded by AAD14.
- NAD + 3-chlorobenzyl alcohol → H+ + NADH + 3-chlorobenzaldehyde in the cytoplasm. Putative aryl-alcohol dehydrogenase AAD3 (EC 1.1.1.-), encoded by AAD15.
- H+ + NADH + 3-chlorobenzaldehyde → NAD + 3-chlorobenzyl alcohol in the cytoplasm. Putative aryl-alcohol dehydrogenase AAD3 (EC 1.1.1.-), encoded by AAD15.
- NAD + 3-chlorobenzyl alcohol → H+ + NADH + 3-chlorobenzaldehyde in the cytoplasm. Putative aryl-alcohol dehydrogenase AAD3 (EC 1.1.1.-), encoded by YPL088W.
- H+ + NADH + 3-chlorobenzaldehyde → NAD + 3-chlorobenzyl alcohol in the cytoplasm. Putative aryl-alcohol dehydrogenase AAD3 (EC 1.1.1.-), encoded by YPL088W.
- NAD + 3-hydroxybenzyl alcohol → H+ + NADH + 3-hydroxybenzaldehyde in the cytoplasm. Putative aryl-alcohol dehydrogenase AAD3 (EC 1.1.1.-), encoded by AAD3.
- H+ + NADH + 3-hydroxybenzaldehyde → NAD + 3-hydroxybenzyl alcohol in the cytoplasm. Putative aryl-alcohol dehydrogenase AAD3 (EC 1.1.1.-), encoded by AAD3.
- NAD + 3-hydroxybenzyl alcohol → H+ + NADH + 3-hydroxybenzaldehyde in the cytoplasm. Putative aryl-alcohol dehydrogenase AAD3 (EC 1.1.1.-), encoded by AAD4.
- H+ + NADH + 3-hydroxybenzaldehyde → NAD + 3-hydroxybenzyl alcohol in the cytoplasm. Putative aryl-alcohol dehydrogenase AAD3 (EC 1.1.1.-), encoded by AAD4.
- NAD + 3-hydroxybenzyl alcohol → H+ + NADH + 3-hydroxybenzaldehyde in the cytoplasm. Putative aryl-alcohol dehydrogenase AAD3 (EC 1.1.1.-), encoded by AAD10.
- H+ + NADH + 3-hydroxybenzaldehyde → NAD + 3-hydroxybenzyl alcohol in the cytoplasm. Putative aryl-alcohol dehydrogenase AAD3 (EC 1.1.1.-), encoded by AAD10.
- NAD + 3-hydroxybenzyl alcohol → H+ + NADH + 3-hydroxybenzaldehyde in the cytoplasm. Putative aryl-alcohol dehydrogenase AAD3 (EC 1.1.1.-), encoded by AAD14.
- H+ + NADH + 3-hydroxybenzaldehyde → NAD + 3-hydroxybenzyl alcohol in the cytoplasm. Putative aryl-alcohol dehydrogenase AAD3 (EC 1.1.1.-), encoded by AAD14.
- NAD + 3-hydroxybenzyl alcohol → H+ + NADH + 3-hydroxybenzaldehyde in the cytoplasm. Putative aryl-alcohol dehydrogenase AAD3 (EC 1.1.1.-), encoded by AAD15.
- H+ + NADH + 3-hydroxybenzaldehyde → NAD + 3-hydroxybenzyl alcohol in the cytoplasm. Putative aryl-alcohol dehydrogenase AAD3 (EC 1.1.1.-), encoded by AAD15.
- NAD + 3-hydroxybenzyl alcohol → H+ + NADH + 3-hydroxybenzaldehyde in the cytoplasm. Putative aryl-alcohol dehydrogenase AAD3 (EC 1.1.1.-), encoded by YPL088W.
- H+ + NADH + 3-hydroxybenzaldehyde → NAD + 3-hydroxybenzyl alcohol in the cytoplasm. Putative aryl-alcohol dehydrogenase AAD3 (EC 1.1.1.-), encoded by YPL088W.
- NAD + 3-methylbenzyl alcohol → H+ + NADH + 3-methylbenzaldehyde in the cytoplasm. Putative aryl-alcohol dehydrogenase AAD3 (EC 1.1.1.-), encoded by AAD3.
- H+ + NADH + 3-methylbenzaldehyde → NAD + 3-methylbenzyl alcohol in the cytoplasm. Putative aryl-alcohol dehydrogenase AAD3 (EC 1.1.1.-), encoded by AAD3.
- NAD + 3-methylbenzyl alcohol → H+ + NADH + 3-methylbenzaldehyde in the cytoplasm. Putative aryl-alcohol dehydrogenase AAD3 (EC 1.1.1.-), encoded by AAD4.
- H+ + NADH + 3-methylbenzaldehyde → NAD + 3-methylbenzyl alcohol in the cytoplasm. Putative aryl-alcohol dehydrogenase AAD3 (EC 1.1.1.-), encoded by AAD4.
- NAD + 3-methylbenzyl alcohol → H+ + NADH + 3-methylbenzaldehyde in the cytoplasm. Putative aryl-alcohol dehydrogenase AAD3 (EC 1.1.1.-), encoded by AAD10.
- H+ + NADH + 3-methylbenzaldehyde → NAD + 3-methylbenzyl alcohol in the cytoplasm. Putative aryl-alcohol dehydrogenase AAD3 (EC 1.1.1.-), encoded by AAD10.
- NAD + 3-methylbenzyl alcohol → H+ + NADH + 3-methylbenzaldehyde in the cytoplasm. Putative aryl-alcohol dehydrogenase AAD3 (EC 1.1.1.-), encoded by AAD14.
- H+ + NADH + 3-methylbenzaldehyde → NAD + 3-methylbenzyl alcohol in the cytoplasm. Putative aryl-alcohol dehydrogenase AAD3 (EC 1.1.1.-), encoded by AAD14.
- NAD + 3-methylbenzyl alcohol → H+ + NADH + 3-methylbenzaldehyde in the cytoplasm. Putative aryl-alcohol dehydrogenase AAD3 (EC 1.1.1.-), encoded by AAD15.
- H+ + NADH + 3-methylbenzaldehyde → NAD + 3-methylbenzyl alcohol in the cytoplasm. Putative aryl-alcohol dehydrogenase AAD3 (EC 1.1.1.-), encoded by AAD15.
- NAD + 3-methylbenzyl alcohol → H+ + NADH + 3-methylbenzaldehyde in the cytoplasm. Putative aryl-alcohol dehydrogenase AAD3 (EC 1.1.1.-), encoded by YPL088W.
- H+ + NADH + 3-methylbenzaldehyde → NAD + 3-methylbenzyl alcohol in the cytoplasm. Putative aryl-alcohol dehydrogenase AAD3 (EC 1.1.1.-), encoded by YPL088W.
- NAD + 4-isopropylbenzyl alcohol → H+ + NADH + p-cumic aldehyde in the cytoplasm. Putative aryl-alcohol dehydrogenase AAD3 (EC 1.1.1.-), encoded by AAD3.
- H+ + NADH + p-cumic aldehyde → NAD + 4-isopropylbenzyl alcohol in the cytoplasm. Putative aryl-alcohol dehydrogenase AAD3 (EC 1.1.1.-), encoded by AAD3.
- NAD + 4-isopropylbenzyl alcohol → H+ + NADH + p-cumic aldehyde in the cytoplasm. Putative aryl-alcohol dehydrogenase AAD3 (EC 1.1.1.-), encoded by AAD4.
- H+ + NADH + p-cumic aldehyde → NAD + 4-isopropylbenzyl alcohol in the cytoplasm. Putative aryl-alcohol dehydrogenase AAD3 (EC 1.1.1.-), encoded by AAD4.
- NAD + 4-isopropylbenzyl alcohol → H+ + NADH + p-cumic aldehyde in the cytoplasm. Putative aryl-alcohol dehydrogenase AAD3 (EC 1.1.1.-), encoded by AAD10.
- H+ + NADH + p-cumic aldehyde → NAD + 4-isopropylbenzyl alcohol in the cytoplasm. Putative aryl-alcohol dehydrogenase AAD3 (EC 1.1.1.-), encoded by AAD10.
- NAD + 4-isopropylbenzyl alcohol → H+ + NADH + p-cumic aldehyde in the cytoplasm. Putative aryl-alcohol dehydrogenase AAD3 (EC 1.1.1.-), encoded by AAD14.
- H+ + NADH + p-cumic aldehyde → NAD + 4-isopropylbenzyl alcohol in the cytoplasm. Putative aryl-alcohol dehydrogenase AAD3 (EC 1.1.1.-), encoded by AAD14.